O-glycan degradation in Escherichia coli KTE34
Subsystem of AGORA2 Escherichia coli KTE34, a genome-scale metabolic model of Escherichia coli KTE34, version 2.01. It holds 5 reactions and 2 genes.

1. GD1b synthase
   CMP-N-acetyl-beta-neuraminate(2-) + ganglioside GM1 <-> CMP + GD1b + H+  (cytosol)
   Genes: WEY_RS18905

2. GD2 synthase
   N-Acetyl-D-galactosaminyl-1,4-beta-N-acetylneuraminyl-2,3-alpha-D- galactosyl-1,4-beta-D-glucosylceramide + CMP-N-acetyl-beta-neuraminate(2-) <-> CMP + GD2 + H+  (cytosol)
   Genes: WEY_RS18905

3. GQ1 synthase
   CMP-N-acetyl-beta-neuraminate(2-) + GT1a <-> CMP + GQ1 + H+  (cytosol)
   Genes: WEY_RS18905

4. GT1b synthase
   CMP-N-acetyl-beta-neuraminate(2-) + N-acetylneuraminosyl-D-galactosyl-N-acetyl-D-galactosaminyl-(N-acetylneuraminosyl)-D-galactosyl-D-glucosylceramide dianion <-> CMP + GT1b + H+  (cytosol)
   Genes: WEY_RS18905

5. Sialidase, Cytosol (Neu2)
   GT1b + H2O -> N-acetylneuraminate + GD1b  (cytosol)
   Genes: WP_000871504.1

Genes: WEY_RS18905, WP_000871504.1